One subsystem of GCA_000018045.1 (dienerlab/2026_strain_course), a genome-scale metabolic model of an organism or community that the file does not name: 5 reactions and 1 gene.

- H2O + Melitose -> D-Fructose + Melibiose in the cytosol. Raffinose fructohydrolase (EC 3.2.1.26, 3.2.1.48), encoded by CP000822_1_2452. KEGG R02410, R06100; MetaNetX MNXR103420.
- H2O + Stachyose -> D-Fructose + Manninotriose in the cytosol. Stachyose fructohydrolase (EC 3.2.1.26, 3.2.1.48), encoded by CP000822_1_2452. KEGG R03635, R06101; MetaNetX MNXR108314.
- H2O + 6-Phosphosucrose -> D-glucose-6-phosphate + D-Fructose in the cytosol. Sucrose 6-phosphate fructohydrolase (EC 3.2.1.26, 3.2.1.48), encoded by CP000822_1_2452. KEGG R03921; MetaNetX MNXR99590.
- H2O + Sucrose -> ALPHA-D-GLUCOSE + FRUCTOSE in the cytosol. sucrose alpha-glucohydrolase (EC 3.2.1.26, 3.2.1.48), encoded by CP000822_1_2452.
- H2O + 6-Phosphosucrose -> 6-O-phosphonato-alpha-D-glucopyranose + FRUCTOSE in the cytosol. R06102 (EC 3.2.1.26, 3.2.1.48), encoded by CP000822_1_2452.

Subsystem: inulin degradation